One subsystem of bin33.mdl (vicru93/Community-scale-metabolic-modelling-in-AD), a genome-scale metabolic model of an organism or community that the file does not name: 5 reactions.
The model file names no subsystems; reactions are grouped by the subsystem or pathway that their identifiers have in BiGG, VMH, KEGG or MetaCyc, so a group may be only a fragment of its pathway.

reaction | equation | compartment | EC | gene rule | PMID
pyruvate reversible transport via proton symport | Pyruvate [extracellular space] + H+ [extracellular space] <=> Pyruvate [cytosol] + H+ [cytosol] | several | - | - | -
acetaldehyde transport via diffusion (extracellular to periplasm) | Acetaldehyde [cytosol] <=> Acetaldehyde [extracellular space] | several | - | - | -
CoA transporter | CoA [extracellular space] => CoA [cytosol] | several | - | - | -
L-tryptophan transport in via proton symport | L-Tryptophan [extracellular space] + H+ [extracellular space] => L-Tryptophan [cytosol] + H+ [cytosol] | several | 2.A.3.1.- | - | -
TYRt6 | H+ [extracellular space] + L-Tyrosine [extracellular space] => H+ [cytosol] + L-Tyrosine [cytosol] | several | 2.A.3.1.- | - | -

Subsystem: Transport, Mitochondrial